Treponema_bryantii_NK4A124_[TrebryNK4A124_FD]-draft (thh32/MiMiC2): icosapentaenoate biosynthesis III (8-desaturase, mammals)
Organism: Treponema bryantii NK4A124
33 reactions and 4 genes.

- ATP + CoA + Butyrate => H+ + AMP + PPi + Butyryl-CoA in the cytosol. Butanoate:CoA ligase (AMP-forming) (EC 6.2.1.3), encoded by scaffold00008_129241_127694 or scaffold00009_130019_128418 or scaffold00009_126757_125171 or scaffold00018_18813_20252.
- ATP + CoA + Palmitate => H+ + AMP + PPi + Palmitoyl-CoA in the cytosol. Palmitate:CoA ligase (AMP-forming) (EC 6.2.1.3), encoded by scaffold00009_130019_128418 or scaffold00018_18813_20252.
- ATP + CoA + fa1 => AMP + PPi + fa1coa in the cytosol. FACOAL140(ISO) (EC 6.2.1.3), encoded by scaffold00009_130019_128418 or scaffold00018_18813_20252.
- ATP + CoA + fa4 => AMP + PPi + fa4coa in the cytosol. FACOAL150(anteiso) (EC 6.2.1.3), encoded by scaffold00009_130019_128418 or scaffold00018_18813_20252.
- ATP + CoA + fa3 => AMP + PPi + fa3coa in the cytosol. FACOAL150(ISO) (EC 6.2.1.3), encoded by scaffold00009_130019_128418 or scaffold00018_18813_20252.
- ATP + CoA + fa6 => AMP + PPi + fa6coa in the cytosol. FACOAL160(ISO) (EC 6.2.1.3), encoded by scaffold00009_130019_128418 or scaffold00018_18813_20252.
- ATP + CoA + fa12 => AMP + PPi + fa12coa in the cytosol. FACOAL170(anteiso) (EC 6.2.1.3), encoded by scaffold00009_130019_128418 or scaffold00018_18813_20252.
- ATP + CoA + fa11 => AMP + PPi + fa11coa in the cytosol. FACOAL170(ISO) (EC 6.2.1.3), encoded by scaffold00009_130019_128418 or scaffold00018_18813_20252.
- ATP + CoA + Myristic acid => H+ + AMP + PPi + Myristoyl-CoA in the cytosol. acyl-coenzyme A ligase (EC 6.2.1.3), encoded by scaffold00009_130019_128418 or scaffold00018_18813_20252.
- ATP [cytosol] + CoA [cytosol] + H+ [extracellular space] + Decanoate [extracellular space] => 2 H+ [cytosol] + AMP [cytosol] + PPi [cytosol] + Decanoyl-CoA [cytosol]. fatty-acid-CoA ligase (decanoate transport via vectoral Co-A coupling) (EC 6.2.1.3), encoded by scaffold00009_130019_128418 or scaffold00018_18813_20252.
- ATP [cytosol] + CoA [cytosol] + H+ [extracellular space] + ddca [extracellular space] => 2 H+ [cytosol] + AMP [cytosol] + PPi [cytosol] + Lauroyl-CoA [cytosol]. fatty-acid-CoA ligase (dodecanoate transport via vectoral Co-A coupling) (EC 6.2.1.3), encoded by scaffold00009_130019_128418 or scaffold00018_18813_20252.
- ATP [cytosol] + CoA [cytosol] + H+ [extracellular space] + Myristic acid [extracellular space] => 2 H+ [cytosol] + AMP [cytosol] + PPi [cytosol] + Myristoyl-CoA [cytosol]. fatty-acid-CoA ligase (tetradecanoate transport via vectoral Co-A coupling) (EC 6.2.1.3), encoded by scaffold00009_130019_128418 or scaffold00018_18813_20252.
- ATP [cytosol] + CoA [cytosol] + H+ [extracellular space] + tetradecenoate [extracellular space] => H+ [cytosol] + AMP [cytosol] + PPi [cytosol] + Tetradecenoyl-CoA [cytosol]. fatty-acid-CoA ligase (tetradecenoate transport via vectoral Co-A coupling) (EC 6.2.1.3), encoded by scaffold00009_130019_128418 or scaffold00018_18813_20252.
- ATP [cytosol] + CoA [cytosol] + H+ [extracellular space] + Palmitate [extracellular space] => 2 H+ [cytosol] + AMP [cytosol] + PPi [cytosol] + Palmitoyl-CoA [cytosol]. fatty-acid-CoA ligase (hexadecanoate transport via vectoral Co-A coupling) (EC 6.2.1.3), encoded by scaffold00009_130019_128418 or scaffold00018_18813_20252.
- ATP [cytosol] + CoA [cytosol] + H+ [extracellular space] + hexadecenoate [extracellular space] => H+ [cytosol] + AMP [cytosol] + PPi [cytosol] + Hexadecenoyl-CoA [cytosol]. fatty-acid-CoA ligase (hexadecenoate transport via vectoral Co-A coupling) (EC 6.2.1.3), encoded by scaffold00009_130019_128418 or scaffold00018_18813_20252.
- ATP [cytosol] + CoA [cytosol] + H+ [extracellular space] + ocdca [extracellular space] => 2 H+ [cytosol] + AMP [cytosol] + PPi [cytosol] + strcoa [cytosol]. fatty-acid-CoA ligase (octadecanoate transport via vectoral Co-A coupling) (EC 6.2.1.3), encoded by scaffold00009_130019_128418 or scaffold00018_18813_20252.
- ATP [cytosol] + CoA [cytosol] + H+ [extracellular space] + octadecenoate [extracellular space] => H+ [cytosol] + AMP [cytosol] + PPi [cytosol] + Octadecenoyl-CoA [cytosol]. fatty-acid-CoA ligase (octadecenoate transport via vectoral Co-A coupling) (EC 6.2.1.3), encoded by scaffold00009_130019_128418 or scaffold00018_18813_20252.
- ATP [cytosol] + CoA [cytosol] + H+ [extracellular space] + Hexanoate [extracellular space] => 2 H+ [cytosol] + AMP [cytosol] + PPi [cytosol] + Hexanoyl-CoA [cytosol]. fatty-acid-CoA ligase (hexanoate transport via vectoral Co-A coupling) (EC 6.2.1.3), encoded by scaffold00009_130019_128418 or scaffold00018_18813_20252.
- ATP [cytosol] + CoA [cytosol] + H+ [extracellular space] + octanoate [extracellular space] => 2 H+ [cytosol] + AMP [cytosol] + PPi [cytosol] + Octanoyl-CoA [cytosol]. fatty-acid-CoA ligase (octanoate transport via vectoral Co-A coupling) (EC 6.2.1.3), encoded by scaffold00009_130019_128418 or scaffold00018_18813_20252.
- ATP + CoA + octanoate => H+ + AMP + PPi + Octanoyl-CoA in the cytosol. octanoyl-CoA ligase (EC 6.2.1.3), encoded by scaffold00009_130019_128418 or scaffold00018_18813_20252.
- ATP + CoA + octadecynoate => AMP + PPi + Octadecynoyl-CoA in the cytosol. fatty-acid--CoA ligase (octadecynoate) (EC 6.2.1.3), encoded by scaffold00009_130019_128418 or scaffold00018_18813_20252.
- ATP + CoA + ocdca => H+ + AMP + PPi + strcoa in the cytosol. acyl-coenzyme A ligase (EC 6.2.1.3), encoded by scaffold00009_130019_128418 or scaffold00018_18813_20252.
- ATP + CoA + ddca => H+ + AMP + PPi + Lauroyl-CoA in the cytosol. acyl-coenzyme A ligase (EC 6.2.1.3), encoded by scaffold00009_130019_128418 or scaffold00018_18813_20252.
- ATP + CoA + Decanoate => H+ + AMP + PPi + Decanoyl-CoA in the cytosol. fatty-acid--CoA ligase (decanoate), peroxisomal (EC 6.2.1.3), encoded by scaffold00009_130019_128418 or scaffold00018_18813_20252.
- ATP + CoA + Fatty acid (Iso-C16:1) <=> H+ + AMP + PPi + Iso-C16:1 CoA in the cytosol. fatty-acid--CoA ligase (Iso-C16:1) (EC 6.2.1.3), encoded by scaffold00009_130019_128418 or scaffold00018_18813_20252.
- ATP + CoA + Fatty acid (Anteiso-C17:1) <=> H+ + AMP + PPi + Anteiso-C17:1 CoA in the cytosol. fatty-acid--CoA ligase (anteiso-C17:1) (EC 6.2.1.3), encoded by scaffold00009_130019_128418 or scaffold00018_18813_20252.
- ATP + CoA + Fatty acid (Iso-C17:1) <=> H+ + AMP + PPi + Iso-C17:1 CoA in the cytosol. fatty-acid--CoA ligase (Iso-C17:1) (EC 6.2.1.3), encoded by scaffold00009_130019_128418 or scaffold00018_18813_20252.
- ATP + CoA + fa1 => AMP + PPi + Iso-C14:0 CoA in the cytosol. fatty-acid--CoA ligase (Iso-C14:0) (EC 6.2.1.3), encoded by scaffold00009_130019_128418 or scaffold00018_18813_20252.
- ATP + CoA + fa4 => AMP + PPi + Anteiso-C15:0 CoA in the cytosol. fatty-acid--CoA ligase (anteiso-C15:0) (EC 6.2.1.3), encoded by scaffold00009_130019_128418 or scaffold00018_18813_20252.
- ATP + CoA + fa3 => AMP + PPi + Iso-C15:0 CoA in the cytosol. fatty-acid--CoA ligase (Iso-C15:0) (EC 6.2.1.3), encoded by scaffold00009_130019_128418 or scaffold00018_18813_20252.
- ATP + CoA + fa6 => AMP + PPi + Iso-C16:0 CoA in the cytosol. fatty-acid--CoA ligase (Iso-C16:0) (EC 6.2.1.3), encoded by scaffold00009_130019_128418 or scaffold00018_18813_20252.
- ATP + CoA + fa11 => AMP + PPi + Iso-C17:0 CoA in the cytosol. fatty-acid--CoA ligase (Iso-C17:0) (EC 6.2.1.3), encoded by scaffold00009_130019_128418 or scaffold00018_18813_20252.
- ATP + CoA + Oleate => H+ + AMP + PPi + cis-octadec-9-enoyl-coa in the cytosol. acyl coa transferase (c18:1(c9)) (EC 6.2.1.3), encoded by scaffold00009_130019_128418 or scaffold00018_18813_20252.